One subsystem of V (opencobra/cobratoolbox), a genome-scale metabolic model of Homo sapiens: 31 reactions and 10 genes.

1. fatty-acid--CoA ligase (tetradecanoate)
   ATP + CoA + tetradecanoate (n-C14:0) → AMP + Diphosphate + Tetradecanoyl-CoA (n-C14:0CoA)  (cytosol)
   Genes: ACSL3

2. fatty-acid--CoA ligase
   ATP + CoA + pentadecanoate ⇌ AMP + Diphosphate + pentadecanoyl Coenzyme A  (cytosol)
   Genes: (22305.2) or (ACSL4) or (ACSL1) or (ACSL3) or (ACSL3) or (22305.1)

3. C160 fatty acid activation
   ATP + CoA + Hexadecanoate (n-C16:0) → AMP + Palmitoyl-CoA (n-C16:0CoA) + Diphosphate  (cytosol)
   Genes: (ACSL3) or (22305.2) or (ACSL5) or (22305.1) or (ACSL1) or (ACSL3)

4. fatty-acid--CoA ligase
   ATP + CoA + heptadecanoate ⇌ AMP + heptadecanoyl coa + Diphosphate  (cytosol)
   Genes: (22305.2) or (ACSL4) or (ACSL1) or (ACSL3) or (ACSL3) or (22305.1)

5. C180 fatty acid activation
   ATP + CoA + octadecanoate (n-C18:0) → AMP + Diphosphate + Stearoyl-CoA (n-C18:0CoA)  (cytosol)
   Genes: (22305.2) or (ACSL3) or (ACSL5) or (ACSL3) or (ACSL1) or (22305.1)

6. fatty-acid--CoA ligase
   ATP + CoA + vaccenic acid ⇌ AMP + Diphosphate + vaccenyl coenzyme A  (cytosol)
   Genes: ACSL1

7. fatty-acid--CoA ligase
   ATP + CoA + elaidic acid ⇌ AMP + trans-Octadec-2-enoyl-CoA + Diphosphate  (cytosol)
   Genes: ACSL1

8. C181 fatty acid activation
   ATP + CoA + octadecenoate (n-C18:1) → AMP + Octadecenoyl-CoA (n-C18:1CoA) + Diphosphate  (cytosol)
   Genes: (ACSL1) or (ACSL3) or (ACSL3)

9. fatty-acid--CoA ligase, EC 6.2.1.3
   ATP + CoA + linoleic acid (all cis C18:2) n-6 ⇌ AMP + linoleic coenzyme A + Diphosphate  (cytosol)
   Genes: ACSL1

10. fatty-acid--CoA ligase
   ATP + CoA + linoelaidic acid (all trans C18:2) ⇌ AMP + linoelaidyl coenzyme A + Diphosphate  (cytosol)
   Genes: ACSL1

11. fatty-acid--CoA ligase
   ATP + CoA + gamma-linolenic acid ⇌ AMP + gamma-linolenoyl-CoA + Diphosphate  (cytosol)
   Genes: ACSL1

12. fatty-acid--CoA ligase, EC 6.2.1.3
   ATP + CoA + alpha-Linolenic acid, C18:3, n-3 ⇌ AMP + alpha-Linolenoyl-CoA + Diphosphate  (cytosol)
   Genes: ACSL1

13. fatty-acid--CoA ligase
   ATP + CoA + stearidonic acid C18:4, n-3 ⇌ AMP + Diphosphate + stearidonyl coenzyme A  (cytosol)
   Genes: ACSL1

14. fatty-acid--CoA ligase
   ATP + CoA + pristanic acid → AMP + Diphosphate + pristanoyl coa  (cytosol)
   Genes: SLC27A2

15. fatty-acid--CoA ligase
   Arachidic acid + ATP + CoA ⇌ AMP + arachidyl coenzyme A + Diphosphate  (cytosol)
   Genes: ACSL1

16. fatty-acid--CoA ligase
   ATP + CoA + dihomo-gamma-linolenic acid (n-6) ⇌ AMP + dihomo-gamma-linolenyl coenzyme A + Diphosphate  (cytosol)
   Genes: ACSL1

17. fatty-acid--CoA ligase, EC 6.2.1.15
   arachidonic acid + ATP + CoA ⇌ AMP + C20:4-CoA + Diphosphate  (cytosol)
   Genes: ACSL1

18. fatty-acid--CoA ligase
   ATP + CoA + eicosatetranoic acid ⇌ AMP + eicosatetranoyl coenzyme A + Diphosphate  (cytosol)
   Genes: ACSL1

19. arachidonic acid activation
   arachidonic acid + ATP + CoA → AMP + C20:4-CoA + Diphosphate  (cytosol)
   Genes: (22305.1) or (ACSL3) or (ACSL3) or (ACSL1) or (22305.2) or (ACSL4) or (ACSL4)

20. fatty-acid--CoA ligase
   adrenic acid + ATP + CoA ⇌ adrenyl coenzyme A + AMP + Diphosphate  (cytosol)
   Genes: ACSL1

21. fatty-acid--CoA ligase
   ATP + clupanodonic acid + CoA ⇌ AMP + clupanodonyl CoA + Diphosphate  (cytosol)
   Genes: ACSL1

22. fatty-acid--CoA ligase
   ATP + CoA + cervonic acid, C22:6 n-3 ⇌ AMP + cervonyl coenzyme A + Diphosphate  (cytosol)
   Genes: ACSL1

23. C226 fatty acid activation
   ATP + CoA + cervonic acid, C22:6 n-3 → AMP + cervonyl coenzyme A + Diphosphate  (cytosol)

24. fatty-acid--CoA ligase
   ATP + CoA + nervonic acid ⇌ AMP + nervonyl coenzyme A + Diphosphate  (cytosol)
   Genes: ACSL1

25. fatty-acid--CoA ligase
   ATP + CoA + tetracosatetraenoic acid n-6 ⇌ AMP + Diphosphate + tetracosatetraenoyl coenzyme A  (cytosol)
   Genes: ACSL1

26. fatty-acid--CoA ligase
   ATP + CoA + tetracosapentaenoic acid, n-6 ⇌ AMP + Diphosphate + tetracosapentaenoyl coenzyme A, n-6  (cytosol)
   Genes: ACSL1

27. fatty-acid--CoA ligase
   ATP + CoA + tetracosapentaenoic acid, n-3 ⇌ AMP + Diphosphate + tetracosapentaenoyl coenzyme A, n-3  (cytosol)
   Genes: ACSL1

28. fatty-acid--CoA ligase (n-C26:0)
   ATP + CoA + hexacosanoate (n-C26:0) ⇌ AMP + Hexacosanoyl-CoA (n-C26:0CoA) + Diphosphate  (cytosol)
   Genes: ACSL1

29. fatty-acid--CoA ligase (butanoate), mitochondrial, EC 6.2.1.2
   ATP + Butyrate (n-C4:0) + CoA → AMP + Butanoyl-CoA + Diphosphate  (mitochondrion)
   Genes: ACSM1

30. fatty-acid--CoA ligase (octanoate)
   ATP + CoA + octanoate (n-C8:0) → AMP + Octanoyl-CoA (n-C8:0CoA) + Diphosphate  (cytosol)
   Genes: (ACSL3) or (ACSL3)

31. Beta oxidation  fatty acid
   4 CoA + 3 FAD + 4 H2O + trans-Hexadec-2-enoyl-CoA + 4 NAD+ → 4 Acetyl-CoA + 3 FADH2 + 4 H+ + 4 NADH + Octanoyl-CoA (n-C8:0CoA)  (mitochondrion)
   Genes: (ACADM) or (ACADS)

Subsystem: Fatty acid activation